Riboflavin metabolism in Bartonella henselae
Subsystem of 38323.36 (emmamglass/Bacterial_Pathogens_GENRE_Database), a genome-scale metabolic model of Bartonella henselae. It holds 9 reactions and 7 genes.
The model file names no subsystems; reactions are grouped by the subsystem or pathway that their identifiers have in BiGG, VMH, KEGG or MetaCyc, so a group may be only a fragment of its pathway.
Identifiers like bhe:BH07560 are KEGG genes, often of other species, which seem to stand in for this genome's matching genes.

1. 5-Amino-6-(5-Phosphoribitylamino)Uracil:Nadp+ 1'-Oxidoreductase, EC 1.1.1.193
   5-Amino-6--5-phosphoribitylaminouracil + NADP <-> NADPH + H+ + 5-Amino-6--5-phosphoribosylaminouracil  (cytosol)
   Genes: bhe:BH07560

2. 3,4-Dihydroxy-2-butanone 4-phosphate synthase, EC 4.1.99.12
   D-Ribulose5-phosphate -> Formate + H+ + 3-4-dihydroxy-2-butanone4-phosphate  (cytosol)
   Genes: bhe:BH04330

3. 5-amino-6-(D-ribitylamino)uracil butanedionetransferase, EC 2.5.1.78
   4--1-D-Ribitylamino-5-aminouracil + 3-4-dihydroxy-2-butanone4-phosphate -> 6-7-Dimethyl-8--1-D-ribityllumazine + 2 H2O + Phosphate + H+  (cytosol)
   Genes: bhe:BH07580

4. 6,7-Dimethyl-8-(1-D-ribityl)lumazine:6,7-dimethyl-8-(1-D-ribityl), EC 2.5.1.9
   H+ + 2 6-7-Dimethyl-8--1-D-ribityllumazine -> Riboflavin + 4--1-D-Ribitylamino-5-aminouracil  (cytosol)
   Genes: bhe:BH07570

5. ATP:riboflavin 5'-phosphotransferase, EC 2.7.1.26
   Riboflavin + ATP <-> ADP + FMN  (cytosol)
   Genes: bhn:PRJBM_01301 or sbr:SY1_23010 or clo:HMPREF0868_0253

6. ATP:FMN adenylyltransferase, EC 2.7.7.2
   ATP + FMN -> FAD + PPi  (cytosol)
   Genes: bhn:PRJBM_01301 or sbr:SY1_23010 or clo:HMPREF0868_0253

7. GTP 7,8-8,9-dihydrolase (diphosphate-forming), EC 3.5.4.25
   3 H2O + GTP -> PPi + Formate + 3 H+ + 2,5-Diamino-6-(5'-phosphoribosylamino)-4-pyrimidineone  (cytosol)
   Genes: bhe:BH04330

8. 2,5-Diamino-6-hydroxy-4-(5-phosphoribosylamino)-pyrimidine 2-aminohydrolase, EC 3.5.4.26
   2,5-Diamino-6-(5'-phosphoribosylamino)-4-pyrimidineone + H2O + H+ -> 5-Amino-6--5-phosphoribosylaminouracil + NH3  (cytosol)
   Genes: bhe:BH07560

9. 5-amino-6-(5-phosphoribitylamino)uracil phosphatase, EC 3.1.3.-, 3.1.3.104
   H2O + 5-Amino-6--5-phosphoribitylaminouracil -> Phosphate + 4--1-D-Ribitylamino-5-aminouracil  (cytosol)